Organism: Rattus norvegicus
Category: Metabolic

## Description
A triglyceride (TG, triacylglycerol, TAG, or triacylglyceride) is an ester derived from glycerol and three fatty acids. Triglycerides are the main constituents of body fat in humans and other animals, as well as vegetable fat. They are also present in the blood to enable the bidirectional transference of adipose fat and blood glucose from the liver, and are a major component of human skin oils (Wikipedia). De novo biosynthesis of triglycerides is also known as the phosphatidic acid pathway, and it is mainly associated with the liver and adipose tissue. All membrane-localized enzymes are coloured dark green in the image. First, dihydroxyacetone phosphate (or glycerone phosphate) from glycolysis is used by the cytosolic enzyme glycerol-3-phosphate dehydrogenase [NAD(+)] to synthesize sn-glycerol 3-phosphate. Second, the mitochondrial outer membrane enzyme glycerol-3-phosphate acyltransferase esterifies an acyl-group to the sn-1 position of sn-glycerol 3-phosphate to form 1-acyl-sn-glycerol 3-phosphate (lysophosphatidic acid or LPA). The next three steps are localized to the endoplasmic reticulum membrane. The enzyme 1-acyl-sn-glycerol-3-phosphate acyltransferase converts LPA into phosphatidic acid (1,2-diacyl-sn-glycerol 3-phosphate) by esterifying an acyl-group to the sn-2 position of the glycerol backbone. Next, magnesium-dependent phosphatidate phosphatase catalyzes the conversion of phosphatidic acid into diacylglycerol. Last, the enzyme diacylglycerol O-acyltransferase synthesizes triacylglycerol from diacylglycerol and a fatty acyl-CoA.

## Reactions
1. NADH + Dihydroxyacetone phosphate + Hydrogen Ion => NAD + Glycerol 3-phosphate; catalyst: Glycerol-3-phosphate dehydrogenase [NAD(+)], cytoplasmic (Gpd1l)
2. Anteisopentacosanoyl-CoA + Glycerol 3-phosphate => Coenzyme A + LPA(a-25:0/0:0); catalyst: Glycerol-3-phosphate acyltransferase 2, mitochondrial (Gpat2)
3. Transport: LPA(a-25:0/0:0) [Mitochondrial Outer Membrane] => LPA(a-25:0/0:0) [Endoplasmic Reticulum Membrane]
4. LPA(a-25:0/0:0) + Stearoyl-CoA => Coenzyme A + PA(a-25:0/18:0); catalyst: 1-acylglycerol-3-phosphate O-acyltransferase 1
5. Water + PA(a-25:0/18:0) => DG(a-25:0/18:0/0:0) + Phosphate; catalyst: Lipin 2
6. DG(a-25:0/18:0/0:0) + Anteisopentadecanoyl-CoA => Coenzyme A + TG(a-25:0/18:0/a-15:0); catalyst: Diacylglycerol O-acyltransferase (Dgat1)

## Linked pathways
Glycolysis via Dihydroxyacetone phosphate

## Proteins
Glycerol-3-phosphate dehydrogenase [NAD(+)] (Gpd1l, D3ZAP9); Glycerol-3-phosphate acyltransferase 2, mitochondrial (Gpat2, D3ZI76); 1-acylglycerol-3-phosphate O-acyltransferase 1; Lipin 2; Diacylglycerol O-acyltransferase 1 (Dgat1, Q9ERM3)

## Metabolites
Anteisopentacosanoyl-CoA; Anteisopentadecanoyl-CoA; Coenzyme A; DG(a-25:0/18:0/0:0); Dihydroxyacetone phosphate; Glycerol 3-phosphate; Hydrogen Ion; LPA(a-25:0/0:0); NAD; NADH; PA(a-25:0/18:0); Phosphate; Stearoyl-CoA; TG(a-25:0/18:0/a-15:0); Water

Pathway: De Novo Triacylglycerol Biosynthesis TG(a-25:0/18:0/a-15:0) (SMP0107079, PW108120)